Genome-scale model of Yarrowia lipolytica W29 (yhong075-sketch/iyali26_gem): Dicarboxylic acid biosynthesis (C16DCA)
Organism: Yarrowia lipolytica
3 reactions and 7 genes.

1. Aldehyde dehydrogenase (hydroxy-hexadecanoate) (R2261)
   H2O + NAD + omega-oxo-hexadecanoate -> H+_p+1 + NADH + Hexadecanedioate  (cytoplasm)
   Genes: YALI1_B02194g and YALI1_E18480g and COBRAProtein947 and YALI1_F31215g

2. Hexadecanoate hydroxylase (R2262), EC 1.6.2.4
   H+_p+1 + NADPH + oxygen + palmitate -> H2O + NADP(+)_C21H28N7O17P3 + omega-hydroxy-hexadecanoate  (cytoplasm)
   Genes: YALI1_F02132g and YALI1_D05474g

3. Fatty alcohol oxidase (hexadecanoate) (R2263), EC 1.1.3.13
   oxygen + omega-hydroxy-hexadecanoate -> hydrogen peroxide + omega-oxo-hexadecanoate  (cytoplasm)
   Genes: YALI1_B18572g

Genes: YALI1_B02194g, YALI1_E18480g, COBRAProtein947, YALI1_F31215g, YALI1_F02132g, YALI1_D05474g, YALI1_B18572g